One subsystem of AGORA2 Staphylococcus aureus M0539, a genome-scale metabolic model of Staphylococcus aureus M0539, version 2.01: 124 reactions and 11 genes.

1. 2-methylpropionyl-ACPmalonyl-[acyl-carrier-protein] C-acyltransferase (decarboxylating), EC 2.3.1.41
   2-methylpropionyl-ACP,isobutyryl-ACP + H+ + Malonyl-[acyl-carrier protein] => 4-methyl-3-oxo-pentanoyl-ACP + acyl carrier protein + CO2  (cytosol)
   Genes: U1S_RS17205 and U1S_RS17200

2. 4-methyl-3-oxo-pentanoyl-ACPNADP+ oxidoreductase, EC 1.1.1.100
   4-methyl-3-oxo-pentanoyl-ACP + H+ + NADPH <=> 4-methyl-3-hydroxy-pentanoyl-ACP + NADP+  (cytosol)
   Genes: U1S_RS09685

3. 3-methylbutanoyl-ACPmalonyl-[acyl-carrier-protein] C-acyltransferase (decarboxylating), EC 2.3.1.41
   3-methylbutanoyl-ACP,isovaleryl-ACP + H+ + Malonyl-[acyl-carrier protein] => 5-methyl-3-oxo-hexanoyl-ACP + acyl carrier protein + CO2  (cytosol)
   Genes: U1S_RS17205 and U1S_RS17200

4. 5-methyl-3-oxo-hexanoyl-ACPNADP+ oxidoreductase, EC 1.1.1.100
   5-methyl-3-oxo-hexanoyl-ACP + H+ + NADPH <=> 5-methyl-3-hydroxy-hexanoyl-ACP + NADP+  (cytosol)
   Genes: U1S_RS09685

5. 5-methyl-3-hydroxy-hexanoyl-ACP hydro-lyase, EC 4.2.1.59
   5-methyl-3-hydroxy-hexanoyl-ACP => 5-methyl-trans-hex-2-enoyl-ACP + H2O  (cytosol)

6. 5-methyl-trans-hex-2-enoyl-ACPNAD+ oxidoreductase (A-specific), EC 1.3.1.9
   5-methyl-trans-hex-2-enoyl-ACP + H+ + NADH => 5-methyl-hexanoyl-ACP + NAD+  (cytosol)
   Genes: U1S_RS17335

7. 5-methyl-hexanoyl-ACPmalonyl-[acyl-carrier-protein] C-acyltransferase (decarboxylating), EC 2.3.1.41
   5-methyl-hexanoyl-ACP + H+ + Malonyl-[acyl-carrier protein] => 7-methyl-3-oxo-octanoyl-ACP + acyl carrier protein + CO2  (cytosol)
   Genes: U1S_RS17200 and U1S_RS17205

8. 7-methyl-3-oxo-octanoyl-ACPNADP+ oxidoreductase, EC 1.1.1.100
   7-methyl-3-oxo-octanoyl-ACP + H+ + NADPH <=> 7-methyl-3-hydroxy-octanoyl-ACP + NADP+  (cytosol)
   Genes: U1S_RS09685

9. 7-methyl-3-hydroxy-octanoyl-ACP hydro-lyase, EC 4.2.1.59
   7-methyl-3-hydroxy-octanoyl-ACP => 7-methyl-trans-oct-2-enoyl-ACP + H2O  (cytosol)

10. 7-methyl-trans-oct-2-enoyl-ACPNAD+ oxidoreductase (A-specific), EC 1.3.1.9
   7-methyl-trans-oct-2-enoyl-ACP + H+ + NADH => 7-methyl-octanoyl-ACP + NAD+  (cytosol)
   Genes: U1S_RS17335

11. 7-methyl-octanoyl-ACPmalonyl-[acyl-carrier-protein] C-acyltransferase (decarboxylating), EC 2.3.1.41
   7-methyl-octanoyl-ACP + H+ + Malonyl-[acyl-carrier protein] => 9-methyl-3-oxo-decanoyl-ACP + acyl carrier protein + CO2  (cytosol)
   Genes: U1S_RS17205 and U1S_RS17200

12. 9-methyl-3-oxo-decanoyl-ACPNADP+ oxidoreductase, EC 1.1.1.100
   9-methyl-3-oxo-decanoyl-ACP + H+ + NADPH <=> 9-methyl-3-hydroxy-decanoyl-ACP + NADP+  (cytosol)
   Genes: U1S_RS09685

13. 9-methyl-3-hydroxy-decanoyl-ACP hydro-lyase, EC 4.2.1.59
   9-methyl-3-hydroxy-decanoyl-ACP => 9-methyl-trans-dec-2-enoyl-ACP + H2O  (cytosol)

14. 9-methyl-trans-dec-2-enoyl-ACPNAD+ oxidoreductase (A-specific), EC 1.3.1.9
   9-methyl-trans-dec-2-enoyl-ACP + H+ + NADH => 9-methyl-decanoyl-ACP + NAD+  (cytosol)
   Genes: U1S_RS17335

15. 9-methyl-decanoyl-ACPmalonyl-[acyl-carrier-protein] C-acyltransferase (decarboxylating), EC 2.3.1.41
   9-methyl-decanoyl-ACP + H+ + Malonyl-[acyl-carrier protein] => 11-methyl-3-oxo-dodecanoyl-ACP + acyl carrier protein + CO2  (cytosol)
   Genes: U1S_RS17205 and U1S_RS17200

16. 11-methyl-3-oxo-dodecanoyl-ACPNADP+ oxidoreductase, EC 1.1.1.100
   11-methyl-3-oxo-dodecanoyl-ACP + H+ + NADPH <=> 11-methyl-3-hydroxy-dodecanoyl-ACP + NADP+  (cytosol)
   Genes: U1S_RS09685

17. 11-methyl-3-hydroxy-dodecanoyl-ACP hydro-lyase, EC 4.2.1.59
   11-methyl-3-hydroxy-dodecanoyl-ACP => 11-methyl-trans-dodec-2-enoyl-ACP + H2O  (cytosol)

18. 11-methyl-trans-dodec-2-enoyl-ACPNAD+ oxidoreductase (A-specific), EC 1.3.1.9
   11-methyl-trans-dodec-2-enoyl-ACP + H+ + NADH => 11-methyl-dodecanoyl-ACP + NAD+  (cytosol)
   Genes: U1S_RS17335

19. 11-methyl-dodecanoyl-ACPmalonyl-[acyl-carrier-protein] C-acyltransferase (decarboxylating), EC 2.3.1.41
   11-methyl-dodecanoyl-ACP + H+ + Malonyl-[acyl-carrier protein] => 13-methyl-3-oxo-tetra-decanoyl-ACP + acyl carrier protein + CO2  (cytosol)
   Genes: U1S_RS17205 and U1S_RS17200

20. 13-methyl-3-oxo-tetra-decanoyl-ACPNADP+ oxidoreductase, EC 1.1.1.100
   13-methyl-3-oxo-tetra-decanoyl-ACP + H+ + NADPH <=> 13-methyl-3-hydroxy-tetra-decanoyl-ACP + NADP+  (cytosol)
   Genes: U1S_RS09685

21. 13-methyl-3-hydroxy-tetra-decanoyl-ACP hydro-lyase, EC 4.2.1.59
   13-methyl-3-hydroxy-tetra-decanoyl-ACP => 13-methyl-trans-tetra-dec-2-enoyl-ACP + H2O  (cytosol)

22. 13-methyl-trans-tetra-dec-2-enoyl-ACPNAD+ oxidoreductase (A-specific), EC 1.3.1.9
   13-methyl-trans-tetra-dec-2-enoyl-ACP + H+ + NADH => 13-methyl-tetra-decanoyl-ACP + NAD+  (cytosol)
   Genes: U1S_RS17335

23. 13-methyl-tetra-decanoyl-ACPmalonyl-[acyl-carrier-protein] C-acyltransferase (decarboxylating), EC 2.3.1.41
   13-methyl-tetra-decanoyl-ACP + H+ + Malonyl-[acyl-carrier protein] => 15-methyl-3-oxo-hexa-decanoyl-ACP + acyl carrier protein + CO2  (cytosol)
   Genes: U1S_RS17205 and U1S_RS17200

24. 15-methyl-3-oxo-hexa-decanoyl-ACPNADP+ oxidoreductase, EC 1.1.1.100
   15-methyl-3-oxo-hexa-decanoyl-ACP + H+ + NADPH <=> 15-methyl-3-hydroxy-hexa-decanoyl-ACP + NADP+  (cytosol)
   Genes: U1S_RS09685

25. 15-methyl-3-hydroxy-hexa-decanoyl-ACP hydro-lyase, EC 4.2.1.59
   15-methyl-3-hydroxy-hexa-decanoyl-ACP => 15-methyl-trans-hexa-dec-2-enoyl-ACP + H2O  (cytosol)

26. 15-methyl-trans-hexa-dec-2-enoyl-ACPNAD+ oxidoreductase (A-specific), EC 1.3.1.9
   15-methyl-trans-hexa-dec-2-enoyl-ACP + H+ + NADH => 15-methyl-hexa-decanoyl-ACP + NAD+  (cytosol)
   Genes: U1S_RS17335

27. 4-methyl-3-oxo-hexanoyl-ACPmalonyl-[acyl-carrier-protein] C-acyltransferase (decarboxylating), EC 2.3.1.41
   2-methylbutanoyl-ACP,2-methylbutyryl-ACP + H+ + Malonyl-[acyl-carrier protein] => 4-methyl-3-oxo-hexanoyl-ACP + acyl carrier protein + CO2  (cytosol)
   Genes: U1S_RS17200 and U1S_RS17205

28. 4-methyl-3-oxo-hexanoyl-ACPNADP+ oxidoreductase, EC 1.1.1.100
   4-methyl-3-oxo-hexanoyl-ACP + H+ + NADPH <=> 4-methyl-3-hydroxy-hexanoyl-ACP + NADP+  (cytosol)
   Genes: U1S_RS09685

29. 4-methyl-3-hydroxy-hexanoyl-ACP hydro-lyase, EC 4.2.1.59
   4-methyl-3-hydroxy-hexanoyl-ACP => 4-methyl-trans-hex-2-enoyl-ACP + H2O  (cytosol)

30. 4-methyl-trans-hex-2-enoyl-ACPNAD+ oxidoreductase (A-specific), EC 1.3.1.9
   4-methyl-trans-hex-2-enoyl-ACP + H+ + NADH => 4-methyl-hexanoyl-ACP + NAD+  (cytosol)
   Genes: U1S_RS17335

31. 4-methyl-hexanoyl-ACPmalonyl-[acyl-carrier-protein] C-acyltransferase (decarboxylating), EC 2.3.1.41
   4-methyl-hexanoyl-ACP + H+ + Malonyl-[acyl-carrier protein] => 6-methyl-3-oxo-octanoyl-ACP + acyl carrier protein + CO2  (cytosol)
   Genes: U1S_RS17205 and U1S_RS17200

32. 6-methyl-3-oxo-octanoyl-ACPNADP+ oxidoreductase, EC 1.1.1.100
   6-methyl-3-oxo-octanoyl-ACP + H+ + NADPH <=> 6-methyl-3-hydroxy-octanoyl-ACP + NADP+  (cytosol)
   Genes: U1S_RS09685

33. 6-methyl-3-hydroxy-octanoyl-ACP hydro-lyase, EC 4.2.1.59
   6-methyl-3-hydroxy-octanoyl-ACP => 6-methyl-trans-oct-2-enoyl-ACP + H2O  (cytosol)

34. 6-methyl-trans-oct-2-enoyl-ACPNAD+ oxidoreductase (A-specific), EC 1.3.1.9
   6-methyl-trans-oct-2-enoyl-ACP + H+ + NADH => 6-methyl-octanoyl-ACP + NAD+  (cytosol)
   Genes: U1S_RS17335

35. 6-methyl-octanoyl-ACPmalonyl-[acyl-carrier-protein] C-acyltransferase (decarboxylating), EC 2.3.1.41
   6-methyl-octanoyl-ACP + H+ + Malonyl-[acyl-carrier protein] => 8-methyl-3-oxo-decanoyl-ACP + acyl carrier protein + CO2  (cytosol)
   Genes: U1S_RS17205 and U1S_RS17200

36. 8-methyl-3-oxo-decanoyl-ACPNADP+ oxidoreductase, EC 1.1.1.100
   8-methyl-3-oxo-decanoyl-ACP + H+ + NADPH <=> 8-methyl-3-hydroxy-decanoyl-ACP + NADP+  (cytosol)
   Genes: U1S_RS09685

37. 8-methyl-3-hydroxy-decanoyl-ACP hydro-lyase, EC 4.2.1.59
   8-methyl-3-hydroxy-decanoyl-ACP => 8-methyl-trans-dec-2-enoyl-ACP + H2O  (cytosol)

38. 8-methyl-trans-dec-2-enoyl-ACPNAD+ oxidoreductase (A-specific), EC 1.3.1.9
   8-methyl-trans-dec-2-enoyl-ACP + H+ + NADH => 8-methyl-decanoyl-ACP + NAD+  (cytosol)
   Genes: U1S_RS17335

39. 8-methyl-decanoyl-ACPmalonyl-[acyl-carrier-protein] C-acyltransferase (decarboxylating), EC 2.3.1.41
   8-methyl-decanoyl-ACP + H+ + Malonyl-[acyl-carrier protein] => 10-methyl-3-oxo-dodecanoyl-ACP + acyl carrier protein + CO2  (cytosol)
   Genes: U1S_RS17205 and U1S_RS17200

40. 10-methyl-3-oxo-dodecanoyl-ACPNADP+ oxidoreductase, EC 1.1.1.100
   10-methyl-3-oxo-dodecanoyl-ACP + H+ + NADPH <=> 10-methyl-3-hydroxy-dodecanoyl-ACP + NADP+  (cytosol)
   Genes: U1S_RS09685

41. 10-methyl-3-hydroxy-dodecanoyl-ACP hydro-lyase, EC 4.2.1.59
   10-methyl-3-hydroxy-dodecanoyl-ACP => 10-methyl-trans-dodec-2-enoyl-ACP + H2O  (cytosol)

42. 10-methyl-trans-dodec-2-enoyl-ACPNAD+ oxidoreductase (A-specific), EC 1.3.1.9
   10-methyl-trans-dodec-2-enoyl-ACP + H+ + NADH => 10-methyl-dodecanoyl-ACP + NAD+  (cytosol)
   Genes: U1S_RS17335

43. 10-methyl-dodecanoyl-ACPmalonyl-[acyl-carrier-protein] C-acyltransferase (decarboxylating), EC 2.3.1.41
   10-methyl-dodecanoyl-ACP + H+ + Malonyl-[acyl-carrier protein] => 12-methyl-3-oxo-tetra-decanoyl-ACP + acyl carrier protein + CO2  (cytosol)
   Genes: U1S_RS17205 and U1S_RS17200

44. 12-methyl-3-oxo-tetra-decanoyl-ACPNADP+ oxidoreductase, EC 1.1.1.100
   12-methyl-3-oxo-tetra-decanoyl-ACP + H+ + NADPH <=> 12-methyl-3-hydroxy-tetra-decanoyl-ACP + NADP+  (cytosol)
   Genes: U1S_RS09685

45. 12-methyl-3-hydroxy-tetra-decanoyl-ACP hydro-lyase, EC 4.2.1.59
   12-methyl-3-hydroxy-tetra-decanoyl-ACP => 12-methyl-trans-tetra-dec-2-enoyl-ACP + H2O  (cytosol)

46. 12-methyl-trans-tetra-dec-2-enoyl-ACPNAD+ oxidoreductase (A-specific), EC 1.3.1.9
   12-methyl-trans-tetra-dec-2-enoyl-ACP + H+ + NADH => 12-methyl-tetra-decanoyl-ACP + NAD+  (cytosol)
   Genes: U1S_RS17335

47. 12-methyl-tetra-decanoyl-ACPmalonyl-[acyl-carrier-protein] C-acyltransferase (decarboxylating), EC 2.3.1.41
   12-methyl-tetra-decanoyl-ACP + H+ + Malonyl-[acyl-carrier protein] => 14-methyl-3-oxo-hexa-decanoyl-ACP + acyl carrier protein + CO2  (cytosol)
   Genes: U1S_RS17205 and U1S_RS17200

48. 14-methyl-3-oxo-hexa-decanoyl-ACPNADP+ oxidoreductase, EC 1.1.1.100
   14-methyl-3-oxo-hexa-decanoyl-ACP + H+ + NADPH <=> 14-methyl-3-hydroxy-hexa-decanoyl-ACP + NADP+  (cytosol)
   Genes: U1S_RS09685

49. 14-methyl-3-hydroxy-hexa-decanoyl-ACP hydro-lyase, EC 4.2.1.59
   14-methyl-3-hydroxy-hexa-decanoyl-ACP => 14-methyl-trans-hexa-dec-2-enoyl-ACP + H2O  (cytosol)

50. 14-methyl-trans-hexa-dec-2-enoyl-ACPNAD+ oxidoreductase (A-specific), EC 1.3.1.9
   14-methyl-trans-hexa-dec-2-enoyl-ACP + H+ + NADH => 14-methyl-hexa-decanoyl-ACP + NAD+  (cytosol)
   Genes: U1S_RS17335

51. acyl-CoA dehydrogenase (octanoyl-CoA), reversed, EC 1.3.8.7, 1.3.8.8
   H+ + NADH + trans-Oct-2-enoyl-CoA => NAD+ + Octanoyl-CoA (n-C8:0CoA)  (cytosol)
   Genes: U1S_RS05900 or U1S_RS08790

52. acyl-CoA dehydrogenase (decanoyl-CoA), reversed, EC 1.3.8.7, 1.3.8.8
   trans-Dec-2-enoyl-CoA + H+ + NADH => Decanoyl-CoA (n-C10:0CoA) + NAD+  (cytosol)
   Genes: U1S_RS08790 or U1S_RS05900

53. acyl-CoA dehydrogenase (dodecanoyl-CoA), reversed, EC 1.3.8.7, 1.3.8.8
   trans-Dodec-2-enoyl-CoA + H+ + NADH => Dodecanoyl-CoA (n-C12:0CoA) + NAD+  (cytosol)
   Genes: U1S_RS08790 or U1S_RS05900

54. acyl-CoA dehydrogenase (tetradecanoyl-CoA), reversed, EC 1.3.8.7, 1.3.8.8
   H+ + NADH + trans-Tetradec-2-enoyl-CoA => NAD+ + Tetradecanoyl-CoA (n-C14:0CoA)  (cytosol)
   Genes: U1S_RS08790 or U1S_RS05900

55. acyl-CoA dehydrogenase (hexadecanoyl-CoA), irreversible, EC 1.3.8.7, 1.3.8.8
   H+ + trans-Hexadec-2-enoyl-CoA + NADH => NAD+ + Palmitoyl-CoA (n-C16:0CoA)  (cytosol)
   Genes: U1S_RS08790 or U1S_RS05900

56. 10-methyl-trans-undec-2-enoyl-ACPNAD+ oxidoreductase (A-specific), EC 1.3.1.9
   10-methyl-trans-undec-2-enoyl-ACP + H+ + NADH => 10-methyl-undecanoyl-ACP + NAD+  (cytosol)
   Genes: U1S_RS17335

57. 10-methyl-undecanoyl-ACPmalonyl-[acyl-carrier-protein] C-acyltransferase (decarboxylating), EC 2.3.1.41
   10-methyl-undecanoyl-ACP + H+ + Malonyl-[acyl-carrier protein] => 12-methyl-3-oxo-tridecanoyl-ACP + acyl carrier protein + CO2  (cytosol)
   Genes: U1S_RS17205 and U1S_RS17200

58. 12-methyl-3-oxo-tridecanoyl-ACPNADP+ oxidoreductase, EC 1.1.1.100
   12-methyl-3-oxo-tridecanoyl-ACP + H+ + NADPH <=> 12-methyl-3-hydroxy-tridecanoyl-ACP + NADP+  (cytosol)
   Genes: U1S_RS09685

59. 12-methyl-trans-tridec-2-enoyl-ACPNAD+ oxidoreductase (A-specific), EC 1.3.1.9
   12-methyl-trans-tridec-2-enoyl-ACP + H+ + NADH => 12-methyl-tridecanoyl-ACP + NAD+  (cytosol)
   Genes: U1S_RS17335

60. 12-methyl-tridecanoyl-ACPmalonyl-[acyl-carrier-protein] C-acyltransferase (decarboxylating), EC 2.3.1.41
   12-methyl-tridecanoyl-ACP + H+ + Malonyl-[acyl-carrier protein] => 14-methyl-3-oxo-pentadecanoyl-ACP + acyl carrier protein + CO2  (cytosol)
   Genes: U1S_RS17205 and U1S_RS17200

61. 14-methyl-3-oxo-pentadecanoyl-ACPNADP+ oxidoreductase, EC 1.1.1.100
   14-methyl-3-oxo-pentadecanoyl-ACP + H+ + NADPH <=> 14-methyl-3-hydroxy-pentadecanoyl-ACP + NADP+  (cytosol)
   Genes: U1S_RS09685

62. 14-methyl-trans-pentadec-2-enoyl-ACPNAD+ oxidoreductase (A-specific), EC 1.3.1.9
   14-methyl-trans-pentadec-2-enoyl-ACP + H+ + NADH => 14-methyl-pentadecanoyl-ACP + NAD+  (cytosol)
   Genes: U1S_RS17335

63. 4-methyl-trans-pent-2-enoyl-ACPNAD+ oxidoreductase (A-specific), EC 1.3.1.9
   4-methyl-trans-pent-2-enoyl-ACP + H+ + NADH => 4-methyl-pentanoyl-ACP + NAD+  (cytosol)
   Genes: U1S_RS17335

64. 4-methyl-pentanoyl-ACPmalonyl-[acyl-carrier-protein] C-acyltransferase (decarboxylating), EC 2.3.1.41
   4-methyl-pentanoyl-ACP + H+ + Malonyl-[acyl-carrier protein] => 6-methyl-3-oxo-heptanoyl-ACP + acyl carrier protein + CO2  (cytosol)
   Genes: U1S_RS17200 and U1S_RS17205

65. 6-methyl-3-oxo-heptanoyl-ACPNADP+ oxidoreductase, EC 1.1.1.100
   6-methyl-3-oxo-heptanoyl-ACP + H+ + NADPH <=> 6-methyl-3-hydroxy-heptanoyl-ACP + NADP+  (cytosol)
   Genes: U1S_RS09685

66. 6-methyl-trans-hept-2-enoyl-ACPNAD+ oxidoreductase (A-specific), EC 1.3.1.9
   6-methyl-trans-hept-2-enoyl-ACP + H+ + NADH => 6-methyl-heptanoyl-ACP + NAD+  (cytosol)
   Genes: U1S_RS17335

67. 6-methyl-heptanoyl-ACPmalonyl-[acyl-carrier-protein] C-acyltransferase (decarboxylating), EC 2.3.1.41
   6-methyl-heptanoyl-ACP + H+ + Malonyl-[acyl-carrier protein] => 8-methyl-3-oxo-nonanoyl-ACP + acyl carrier protein + CO2  (cytosol)
   Genes: U1S_RS17200 and U1S_RS17205

68. 8-methyl-3-oxo-nonanoyl-ACPNADP+ oxidoreductase, EC 1.1.1.100
   8-methyl-3-oxo-nonanoyl-ACP + H+ + NADPH <=> 8-methyl-3-hydroxy-nonanoyl-ACP + NADP+  (cytosol)
   Genes: U1S_RS09685

69. 8-methyl-trans-non-2-enoyl-ACPNAD+ oxidoreductase (A-specific), EC 1.3.1.9
   8-methyl-trans-non-2-enoyl-ACP + H+ + NADH => 8-methyl-nonanoyl-ACP + NAD+  (cytosol)
   Genes: U1S_RS17335

70. 8-methyl-nonanoyl-ACPmalonyl-[acyl-carrier-protein] C-acyltransferase (decarboxylating), EC 2.3.1.41
   8-methyl-nonanoyl-ACP + H+ + Malonyl-[acyl-carrier protein] => 10-methyl-3-oxo-undecanoyl-ACP + acyl carrier protein + CO2  (cytosol)
   Genes: U1S_RS17200 and U1S_RS17205

71. 10-methyl-3-oxo-undecanoyl-ACPNADP+ oxidoreductase, EC 1.1.1.100
   10-methyl-3-oxo-undecanoyl-ACP + H+ + NADPH <=> 10-methyl-3-hydroxy-undecanoyl-ACP + NADP+  (cytosol)
   Genes: U1S_RS09685

72. 2-Methylprop-2-enoyl-CoA (2-Methylbut-2-enoyl-CoA), EC 4.2.1.17
   2-methylcrotonoyl-CoA(4-) + H2O <=> (2S,3S)-3-hydroxy-2-methylbutanoyl-CoA(4-)  (cytosol)
   Genes: U1S_RS09070

73. 3-hydroxyacyl-CoA dehydrogenase (2-Methylacetoacetyl-CoA), EC 1.1.1.35
   (2S,3S)-3-hydroxy-2-methylbutanoyl-CoA(4-) + NAD+ <=> 2-methylacetoacetyl-CoA(4-) + H+ + NADH  (cytosol)
   Genes: (U1S_RS09070 or U1S_RS06205) and U1S_RS09070

74. Fatty-Acid- Coenzyme A Ligase (Tetradecanoate), EC 6.2.1.3
   ATP + CoA + tetradecanoate (n-C14:0) => AMP + Diphosphate + Tetradecanoyl-CoA (n-C14:0CoA)  (cytosol)
   Genes: U1S_RS15310 or U1S_RS08810 or U1S_RS09080

75. C160 Fatty Acid Activation, EC 6.2.1.3
   ATP + CoA + Hexadecanoate (n-C16:0) => AMP + Palmitoyl-CoA (n-C16:0CoA) + Diphosphate  (cytosol)
   Genes: U1S_RS09080 or U1S_RS08810 or U1S_RS15310

76. Fatty-Acid- Coenzyme A Ligase (Hexadecenoate)
   ATP + CoA + Hexadecenoate (n-C16:1) <=> AMP + Hexadecenoyl-CoA (n-C16:1CoA) + Diphosphate  (cytosol)
   Genes: U1S_RS15310 or U1S_RS08810 or U1S_RS09080

77. C180 Fatty Acid Activation, EC 6.2.1.3
   ATP + CoA + octadecanoate (n-C18:0) => AMP + Diphosphate + Stearoyl-CoA (n-C18:0CoA)  (cytosol)
   Genes: U1S_RS15310 or U1S_RS08810 or U1S_RS09080

78. C181 Fatty Acid Activation, EC 6.2.1.3
   ATP + CoA + octadecenoate (n-C18:1) => AMP + Octadecenoyl-CoA (n-C18:1CoA) + Diphosphate  (cytosol)
   Genes: U1S_RS09080 or U1S_RS08810 or U1S_RS15310

79. fatty-acid--CoA ligase (ANTEISO15), EC 6.2.1.3
   ATP + CoA + Fatty acid (Anteiso-C15:0) <=> fa4coa,Anteiso-C15:0 CoA Anteisopentadecanoyl-CoA + AMP + Diphosphate  (cytosol)
   Genes: U1S_RS15310 or U1S_RS09080 or U1S_RS08810

80. fatty-acid--CoA ligase (ANTEISO17), EC 6.2.1.3
   ATP + CoA + Fatty acid (Anteiso-C17:0) <=> fa12coa,Anteiso-C17:0 CoA Anteisoheptadecanoyl-CoA + AMP + Diphosphate  (cytosol)
   Genes: U1S_RS08810 or U1S_RS09080 or U1S_RS15310

81. fatty-acid--CoA ligase (ISO14), EC 6.2.1.3
   ATP + CoA + Fatty acid (Iso-C14:0) <=> AMP + fa1coa,Iso-C14:0 CoA Isotetradecanoyl-CoA + Diphosphate  (cytosol)
   Genes: U1S_RS15310 or U1S_RS09080 or U1S_RS08810

82. fatty-acid--CoA ligase (ISO15), EC 6.2.1.3
   ATP + CoA + Fatty acid (Iso-C15:0) <=> AMP + fa3coa,Iso-C15:0 CoA Isopentadecanoyl-CoA + Diphosphate  (cytosol)
   Genes: U1S_RS08810 or U1S_RS09080 or U1S_RS15310

83. fatty-acid--CoA ligase (ISO16), EC 6.2.1.3
   ATP + CoA + Fatty acid (iso-C16:0) <=> AMP + fa6coa,Iso-C16:0 CoA Isohexadecanoyl-CoA + Diphosphate  (cytosol)
   Genes: U1S_RS15310 or U1S_RS08810 or U1S_RS09080

84. fatty-acid--CoA ligase (ISO17), EC 6.2.1.3
   ATP + CoA + Fatty acid (Iso-C17:0) <=> AMP + fa11coa, Iso-C17:0 CoA Isoheptadecanoyl-CoA + Diphosphate  (cytosol)
   Genes: U1S_RS08810 or U1S_RS09080 or U1S_RS15310

85. 3-hydroxyacyl-CoA dehydrogenase (acetoacetyl-CoA), EC 1.1.1.35
   Acetoacetyl-CoA + H+ + NADH <=> (S)-3-hydroxybutanoyl-CoA(4-) + NAD+  (cytosol)
   Genes: (U1S_RS06205 or U1S_RS09070) and U1S_RS09070

86. 3-hydroxyacyl-CoA dehydrogenase (3-oxohexanoyl-CoA), EC 1.1.1.35
   3-Oxohexanoyl-CoA + H+ + NADH <=> (S)-3-Hydroxyhexanoyl-CoA + NAD+  (cytosol)
   Genes: (U1S_RS09070 or U1S_RS06205) and U1S_RS09070

87. 3-hydroxyacyl-CoA dehydrogenase (3-oxooctanoyl-CoA), EC 1.1.1.35
   3-Oxooctanoyl-CoA + H+ + NADH <=> (S)-3-Hydroxyoctanoyl-CoA + NAD+  (cytosol)
   Genes: U1S_RS09070 and (U1S_RS09070 or U1S_RS06205)

88. 3-hydroxyacyl-CoA dehydrogenase (3-oxodecanoyl-CoA), EC 1.1.1.35
   3-Oxodecanoyl-CoA + H+ + NADH <=> (S)-3-Hydroxydecanoyl-CoA + NAD+  (cytosol)
   Genes: (U1S_RS06205 or U1S_RS09070) and U1S_RS09070

89. 3-hydroxyacyl-CoA dehydrogenase (3-oxododecanoyl-CoA), EC 1.1.1.35
   3-Oxododecanoyl-CoA + H+ + NADH <=> (S)-3-Hydroxydodecanoyl-CoA + NAD+  (cytosol)
   Genes: U1S_RS09070 and (U1S_RS06205 or U1S_RS09070)

90. 3-hydroxyacyl-CoA dehydrogenase (3-oxotetradecanoyl-CoA), EC 1.1.1.35
   3-Oxotetradecanoyl-CoA + H+ + NADH <=> (S)-3-Hydroxytetradecanoyl-CoA + NAD+  (cytosol)
   Genes: U1S_RS09070 and (U1S_RS06205 or U1S_RS09070)

91. 3-hydroxyacyl-CoA dehydrogenase (3-oxohexadecanoyl-CoA), EC 1.1.1.35
   3-oxopalmitoyl-CoA(4-) + H+ + NADH <=> (S)-3-Hydroxyhexadecanoyl-CoA + NAD+  (cytosol)
   Genes: U1S_RS09070 and (U1S_RS06205 or U1S_RS09070)

92. 3-hydroxyadipyl-CoA dehydrogenase (NADH), EC 1.1.1.35
   (3S)-3-Hydroxyadipyl-CoA + NAD+ => H+ + NADH + 3-Oxoadipyl-CoA  (cytosol)
   Genes: (U1S_RS06205 or U1S_RS09070) and U1S_RS09070

93. beta-ketoacyl-ACP synthase, EC 2.3.1.41
   Acetyl-ACP + H+ + Malonyl-[acyl-carrier protein] => acyl carrier protein + Acetoacetyl-ACP + CO2  (cytosol)
   Genes: U1S_RS17205 and U1S_RS17200

94. 3-oxoacyl-[acyl-carrier-protein] reductase (n-C4:0), EC 1.1.1.100
   Acetoacetyl-ACP + H+ + NADPH <=> (3R)-3-Hydroxyacyl-[acyl-carrier protein] + NADP+  (cytosol)
   Genes: U1S_RS09685

95. 3-hydroxyacyl-[acyl-carrier-protein] dehydratase (n-C4:0), EC 4.2.1.59
   (3R)-3-Hydroxyacyl-[acyl-carrier protein] => But-2-enoyl-[acyl-carrier protein] + H2O  (cytosol)

96. enoyl-[acyl-carrier-protein] reductase (NADH) (n-C4:0), EC 1.3.1.9
   But-2-enoyl-[acyl-carrier protein] + H+ + NADH => Butyryl-ACP (n-C4:0ACP) + NAD+  (cytosol)
   Genes: U1S_RS17335

97. 3-oxoacyl-[acyl-carrier-protein] synthase (n-C6:0), EC 2.3.1.41
   Butyryl-ACP (n-C4:0ACP) + H+ + Malonyl-[acyl-carrier protein] => 3-Oxohexanoyl-[acyl-carrier protein] + acyl carrier protein + CO2  (cytosol)
   Genes: U1S_RS17200 and U1S_RS17205

98. 3-oxoacyl-[acyl-carrier-protein] reductase (n-C6:0), EC 1.1.1.100
   3-Oxohexanoyl-[acyl-carrier protein] + H+ + NADPH <=> (R)-3-Hydroxyhexanoyl-[acyl-carrier protein] + NADP+  (cytosol)
   Genes: U1S_RS09685

99. 3-hydroxyacyl-[acyl-carrier-protein] dehydratase (n-C6:0), EC 4.2.1.59
   (R)-3-Hydroxyhexanoyl-[acyl-carrier protein] => H2O + trans-Hex-2-enoyl-[acyl-carrier protein]  (cytosol)

100. enoyl-[acyl-carrier-protein] reductase (NADH) (n-C6:0), EC 1.3.1.9
   H+ + NADH + trans-Hex-2-enoyl-[acyl-carrier protein] => Hexanoyl-ACP (n-C6:0ACP) + NAD+  (cytosol)
   Genes: U1S_RS17335

101. 3-oxoacyl-[acyl-carrier-protein] synthase (n-C8:0), EC 2.3.1.41
   H+ + Hexanoyl-ACP (n-C6:0ACP) + Malonyl-[acyl-carrier protein] => 3-Oxooctanoyl-[acyl-carrier protein] + acyl carrier protein + CO2  (cytosol)
   Genes: U1S_RS17200 and U1S_RS17205

102. 3-oxoacyl-[acyl-carrier-protein] reductase (n-C8:0), EC 1.1.1.100
   3-Oxooctanoyl-[acyl-carrier protein] + H+ + NADPH <=> (R)-3-Hydroxyoctanoyl-[acyl-carrier protein] + NADP+  (cytosol)
   Genes: U1S_RS09685

103. 3-hydroxyacyl-[acyl-carrier-protein] dehydratase (n-C8:0), EC 4.2.1.59
   (R)-3-Hydroxyoctanoyl-[acyl-carrier protein] => H2O + trans-Oct-2-enoyl-[acyl-carrier protein]  (cytosol)

104. enoyl-[acyl-carrier-protein] reductase (NADH) (n-C8:0), EC 1.3.1.9
   H+ + NADH + trans-Oct-2-enoyl-[acyl-carrier protein] => NAD+ + Octanoyl-ACP (n-C8:0ACP)  (cytosol)
   Genes: U1S_RS17335

105. 3-oxoacyl-[acyl-carrier-protein] synthase (n-C10:0), EC 2.3.1.41
   H+ + Malonyl-[acyl-carrier protein] + Octanoyl-ACP (n-C8:0ACP) => 3-Oxodecanoyl-[acyl-carrier protein] + acyl carrier protein + CO2  (cytosol)
   Genes: U1S_RS17200 and U1S_RS17205

106. 3-oxoacyl-[acyl-carrier-protein] reductase (n-C10:0), EC 1.1.1.100
   3-Oxodecanoyl-[acyl-carrier protein] + H+ + NADPH <=> (R)-3-Hydroxydecanoyl-[acyl-carrier protein] + NADP+  (cytosol)
   Genes: U1S_RS09685

107. 3-hydroxyacyl-[acyl-carrier-protein] dehydratase (n-C10:0), EC 4.2.1.59
   (R)-3-Hydroxydecanoyl-[acyl-carrier protein] => H2O + trans-Dec-2-enoyl-[acyl-carrier protein]  (cytosol)

108. enoyl-[acyl-carrier-protein] reductase (NADH) (n-C10:0), EC 1.3.1.9
   H+ + NADH + trans-Dec-2-enoyl-[acyl-carrier protein] => Decanoyl-ACP (n-C10:0ACP) + NAD+  (cytosol)
   Genes: U1S_RS17335

109. 3-oxoacyl-[acyl-carrier-protein] synthase (n-C12:0), EC 2.3.1.41
   Decanoyl-ACP (n-C10:0ACP) + H+ + Malonyl-[acyl-carrier protein] => 3-Oxododecanoyl-[acyl-carrier protein] + acyl carrier protein + CO2  (cytosol)
   Genes: U1S_RS17200 and U1S_RS17205

110. 3-oxoacyl-[acyl-carrier-protein] reductase (n-C12:0), EC 1.1.1.100
   3-Oxododecanoyl-[acyl-carrier protein] + H+ + NADPH <=> (R)-3-Hydroxydodecanoyl-[acyl-carrier protein] + NADP+  (cytosol)
   Genes: U1S_RS09685

111. 3-hydroxyacyl-[acyl-carrier-protein] dehydratase (n-C12:0), EC 4.2.1.59
   (R)-3-Hydroxydodecanoyl-[acyl-carrier protein] => H2O + trans-Dodec-2-enoyl-[acyl-carrier protein]  (cytosol)

112. enoyl-[acyl-carrier-protein] reductase (NADH) (n-C12:0), EC 1.3.1.9
   H+ + NADH + trans-Dodec-2-enoyl-[acyl-carrier protein] => Dodecanoyl-ACP (n-C12:0ACP) + NAD+  (cytosol)
   Genes: U1S_RS17335

113. 3-oxoacyl-[acyl-carrier-protein] synthase (n-C14:0), EC 2.3.1.41
   Dodecanoyl-ACP (n-C12:0ACP) + H+ + Malonyl-[acyl-carrier protein] => 3-Oxotetradecanoyl-[acyl-carrier protein] + acyl carrier protein + CO2  (cytosol)
   Genes: U1S_RS17205 and U1S_RS17200

114. 3-oxoacyl-[acyl-carrier-protein] reductase (n-C14:0), EC 1.1.1.100
   3-Oxotetradecanoyl-[acyl-carrier protein] + H+ + NADPH <=> (R)-3-Hydroxytetradecanoyl-[acyl-carrier protein] + NADP+  (cytosol)
   Genes: U1S_RS09685

115. 3-hydroxyacyl-[acyl-carrier-protein] dehydratase (n-C14:0), EC 4.2.1.59
   (R)-3-Hydroxytetradecanoyl-[acyl-carrier protein] => H2O + trans-Tetradec-2-enoyl-[acyl-carrier protein]  (cytosol)

116. enoyl-[acyl-carrier-protein] reductase (NADH) (n-C14:0), EC 1.3.1.9
   H+ + NADH + trans-Tetradec-2-enoyl-[acyl-carrier protein] => Myristoyl-ACP (n-C14:0ACP) + NAD+  (cytosol)
   Genes: U1S_RS17335

117. 3-oxoacyl-[acyl-carrier-protein] synthase (n-C16:0), EC 2.3.1.41
   H+ + Malonyl-[acyl-carrier protein] + Myristoyl-ACP (n-C14:0ACP) => 3-Oxohexadecanoyl-[acyl-carrier protein] + acyl carrier protein + CO2  (cytosol)
   Genes: U1S_RS17205 and U1S_RS17200

118. 3-oxoacyl-[acyl-carrier-protein] reductase (n-C16:0), EC 1.1.1.100
   3-Oxohexadecanoyl-[acyl-carrier protein] + H+ + NADPH <=> R-3-hydroxypalmitoyl-[acyl-carrier protein] + NADP+  (cytosol)
   Genes: U1S_RS09685

119. 3-hydroxyacyl-[acyl-carrier-protein] dehydratase (n-C16:0), EC 4.2.1.59
   R-3-hydroxypalmitoyl-[acyl-carrier protein] => H2O + trans-Hexadec-2-enoyl-[acyl-carrier protein]  (cytosol)

120. enoyl-[acyl-carrier-protein] reductase (NADH) (n-C16:0), EC 1.3.1.9
   H+ + NADH + trans-Hexadec-2-enoyl-[acyl-carrier protein] => NAD+ + Palmitoyl-ACP (n-C16:0ACP)  (cytosol)
   Genes: U1S_RS17335

121. 3-oxoacyl-[acyl-carrier-protein] synthase (n-C18:0), EC 2.3.1.41
   H+ + Malonyl-[acyl-carrier protein] + Palmitoyl-ACP (n-C16:0ACP) => 3-Oxooctadecanoyl-[acyl-carrier protein] + acyl carrier protein + CO2  (cytosol)
   Genes: U1S_RS17200 and U1S_RS17205

122. 3-oxoacyl-[acyl-carrier-protein] reductase (n-C18:0), EC 1.1.1.100
   3-Oxooctadecanoyl-[acyl-carrier protein] + H+ + NADPH <=> (R)-3-Hydroxyoctadecanoyl-[acyl-carrier protein] + NADP+  (cytosol)
   Genes: U1S_RS09685

123. 3-hydroxyacyl-[acyl-carrier-protein] dehydratase (n-C18:0), EC 4.2.1.59
   (R)-3-Hydroxyoctadecanoyl-[acyl-carrier protein] => H2O + trans-octadec-2-enoyl-[acyl-carrier protein]  (cytosol)

124. enoyl-[acyl-carrier-protein] reductase (NADH) (n-C18:0), EC 1.3.1.9
   H+ + NADH + trans-octadec-2-enoyl-[acyl-carrier protein] => NAD+ + Octadecanoyl-ACP (n-C18:0ACP)  (cytosol)
   Genes: U1S_RS17335

Subsystem: Fatty acid synthesis